Streptomycin biosynthesis in Staphylococcus aureus (strain Newman)
Subsystem of Path2Models BMID000000141319, a genome-scale metabolic model of Staphylococcus aureus (strain Newman). It holds 3 reactions and 3 genes.
The model assigns no subsystems; reactions are grouped by the KEGG pathway of their KEGG reaction, so a group may be only a fragment of its pathway. Arrows are two-way because the pipeline did not curate directions.

1. ATP:D-glucose 6-phosphotransferase (MNXR2720_i), EC 2.7.1.1, 2.7.1.2
   H(+) + beta-D-glucose 6-phosphate(2-) + ADP <-> ATP + D-glucopyranose  (intracellular)
   Genes: NWMN_1451

2. 1D-myo-Inositol 3-phosphate phosphohydrolase (MNXR3546_i), EC 3.1.3.25
   H2O + 1D-myo-inositol 3-phosphate(2-) <-> myo-inositol + phosphate  (intracellular)
   Genes: NWMN_0973

3. alpha-D-Glucose 1-phosphate 1,6-phosphomutase (MNXR53829_i), EC 5.4.2.2, 5.4.2.5
   beta-D-glucose 6-phosphate(2-) <-> alpha-D-glucose 1-phosphate(2-)  (intracellular)
   Genes: NWMN_2388